Treponema_bryantii_NK4A124_[TrebryNK4A124_FD] (thh32/MiMiC2): L-citrulline biosynthesis
Organism: Treponema bryantii NK4A124
10 reactions and 7 genes.

1. L-Glutamine amidohydrolase (rxn00189_c0), EC 6.3.5.5, 2.7.2.9
   H2O + L-Glutamine -> L-Glutamate + NH3  (cytosol)
   Genes: (scaffold00010_14057_16834 or scaffold00012_17893_14648) and scaffold00010_12823_14007

2. L-Ornithine:2-oxo-acid aminotransferase (rxn00467_c0), EC 2.6.1.13
   2-Oxoglutarate + Ornithine <-> L-Glutamate + L-Glutamate5-semialdehyde  (cytosol)

3. Ornithine ketoacid aminotransferase (rxn29001_c0), EC 2.6.1.13
   2-Oxoglutarate + N2-Succinyl-L-ornithine <-> L-Glutamate + N-Succinyl-L-glutamate 5-semialdehyde  (cytosol)

4. L-Arginine amidinohydrolase (rxn00394_c0), EC 3.5.3.1
   H2O + L-Arginine -> Ornithine + Urea  (cytosol)
   Genes: scaffold00013_22155_21262

5. L-ornithine:2-oxoglutarate aminotransferase (rxn00468_c0), EC 2.6.1.13
   2-Oxoglutarate + Ornithine -> H+ + H2O + L-Glutamate + 3,4-Dihydro-2H-Pyrrole-2-carboxylate  (cytosol)

6. Carbamoyl-phosphate:L-ornithine carbamoyltransferase (rxn01019_c0), EC 2.1.3.3
   Ornithine + Carbamoylphosphate <-> H+ + Phosphate + Citrulline  (cytosol)
   Genes: scaffold00001_279726_278776

7. L-ornithine:2-oxoglutarate aminotransferase (rxn15055_c0), EC 2.6.1.13
   2-Oxoglutarate + Ornithine -> H+ + H2O + L-Glutamate + 1-Pyrroline-5-carboxylate  (cytosol)

8. L-glutamate-5-semialdehyde:NADP+ 5-oxidoreductase (phosphorylating) (rxn02373_c0), EC 1.2.1.41
   H+ + NADPH + L-Glutamyl 5-phosphate -> Phosphate + L-Glutamate5-semialdehyde + NADP  (cytosol)
   Genes: scaffold00012_31881_30604

9. (S)-4-Amino-5-oxopentanoate:NADP+ 5-oxidoreductase (rxn02990_c0), EC 1.2.1.41
   NADPH + L-Glutamyl 1-phosphate -> Phosphate + NADP + L-Glutamate1-semialdehyde  (cytosol)
   Genes: scaffold00012_31881_30604

10. proline oxidase (rxn13741_c0), EC 1.5.1.2
   L-Proline + Ubiquinone-8 -> H+ + 1-Pyrroline-5-carboxylate + Ubiquinol-8  (cytosol)
   Genes: scaffold00010_149431_148649

Genes: scaffold00010_14057_16834, scaffold00012_17893_14648, scaffold00010_12823_14007, scaffold00013_22155_21262, scaffold00001_279726_278776, scaffold00012_31881_30604, scaffold00010_149431_148649